Pathway: Biosynthesis of secondary metabolites - Corynebacterium camporealensis (part 1 of 2)
KEGG pathway ccj01110
Organism: Corynebacterium camporealensis (Prokaryotes > Bacteria > Actinomycetota > Corynebacterium)
Derived from the reference map by orthology, which does not show that the pathway is active here.
Class: Pathway map

Valine/isoleucine biosynthesis, pyruvate => valine / 2-oxobutanoate => isoleucine (module M00019, complete in this genome):
1. Pyruvate <=> (S)-2-Acetolactate. (S)-2-Acetolactate + CO2 <=> 2 Pyruvate (R00226, EC 2.2.1.6). Catalysed by acetolactate synthase I/II/III large subunit: ilvB (UL81_05240); acetolactate synthase I/III small subunit: ilvH (UL81_05245).
2. (S)-2-Acetolactate <=> 3-Hydroxy-3-methyl-2-oxobutanoic acid (R05071, EC 1.1.1.86). Catalysed by ketol-acid reductoisomerase: ilvC (UL81_05250).
3. 3-Hydroxy-3-methyl-2-oxobutanoic acid <=> (R)-2,3-Dihydroxy-3-methylbutanoate. (R)-2,3-Dihydroxy-3-methylbutanoate + NADP+ <=> 3-Hydroxy-3-methyl-2-oxobutanoic acid + NADPH + H+ (R04440, EC 1.1.1.86). Catalysed by ketol-acid reductoisomerase: ilvC.
- Alternative to steps 2-3: (S)-2-Acetolactate => (R)-2,3-Dihydroxy-3-methylbutanoate. (R)-2,3-Dihydroxy-3-methylbutanoate + NADP+ <=> (S)-2-Acetolactate + NADPH + H+ (R04439, EC 1.1.1.86). Catalysed by ketol-acid reductoisomerase: ilvC.
4. (R)-2,3-Dihydroxy-3-methylbutanoate <=> 3-Methyl-2-oxobutanoic acid. (R)-2,3-Dihydroxy-3-methylbutanoate <=> 3-Methyl-2-oxobutanoic acid + H2O (R04441, EC 4.2.1.9). Catalysed by dihydroxy-acid dehydratase: ilvD (UL81_05230).
5. 3-Methyl-2-oxobutanoic acid <=> L-Valine. L-Valine + 2-Oxoglutarate <=> 3-Methyl-2-oxobutanoic acid + L-Glutamate (R01214, EC 2.6.1.42). Catalysed by branched-chain amino acid aminotransferase: ilvE (UL81_07995).
6. New starting compound: 2-Oxobutanoate <=> (S)-2-Aceto-2-hydroxybutanoate. Pyruvate + 2-Oxobutanoate <=> (S)-2-Aceto-2-hydroxybutanoate + CO2 (R08648, EC 2.2.1.6). Catalysed by acetolactate synthase I/II/III large subunit: ilvB; acetolactate synthase I/III small subunit: ilvH.
7. (S)-2-Aceto-2-hydroxybutanoate <=> (R)-3-Hydroxy-3-methyl-2-oxopentanoate (R05069, EC 1.1.1.86). Catalysed by ketol-acid reductoisomerase: ilvC.
8. (R)-3-Hydroxy-3-methyl-2-oxopentanoate <=> (R)-2,3-Dihydroxy-3-methylpentanoate. (R)-2,3-Dihydroxy-3-methylpentanoate + NADP+ <=> (R)-3-Hydroxy-3-methyl-2-oxopentanoate + NADPH + H+ (R05068, EC 1.1.1.86). Catalysed by ketol-acid reductoisomerase: ilvC.
9. (R)-2,3-Dihydroxy-3-methylpentanoate <=> (S)-3-Methyl-2-oxopentanoic acid. (R)-2,3-Dihydroxy-3-methylpentanoate <=> (S)-3-Methyl-2-oxopentanoic acid + H2O (R05070, EC 4.2.1.9). Catalysed by dihydroxy-acid dehydratase: ilvD.
10. (S)-3-Methyl-2-oxopentanoic acid <=> L-Isoleucine. L-Isoleucine + 2-Oxoglutarate <=> (S)-3-Methyl-2-oxopentanoic acid + L-Glutamate (R02199, EC 2.6.1.42). Catalysed by branched-chain amino acid aminotransferase: ilvE.

Histidine biosynthesis, PRPP => histidine (module M00026, complete in this genome):
1. 5-Phospho-alpha-D-ribose 1-diphosphate <=> 1-(5-Phospho-D-ribosyl)-ATP. 1-(5-Phospho-D-ribosyl)-ATP + Diphosphate <=> ATP + 5-Phospho-alpha-D-ribose 1-diphosphate (R01071, EC 2.4.2.17). Catalysed by ATP phosphoribosyltransferase: hisG (UL81_06050).
2. 1-(5-Phospho-D-ribosyl)-ATP <=> Phosphoribosyl-AMP. 1-(5-Phospho-D-ribosyl)-ATP + H2O <=> Phosphoribosyl-AMP + Diphosphate (R04035, EC 3.6.1.31). Catalysed by phosphoribosyl-ATP pyrophosphohydrolase: UL81_06055.
3. Phosphoribosyl-AMP <=> 5-(5-Phospho-D-ribosylaminoformimino)-1-(5-phosphoribosyl)-imidazole-4-carboxamide. Phosphoribosyl-AMP + H2O <=> 5-(5-Phospho-D-ribosylaminoformimino)-1-(5-phosphoribosyl)-imidazole-4-carboxamide (R04037, EC 3.5.4.19). Catalysed by phosphoribosyl-AMP cyclohydrolase: UL81_07565.
4. 5-(5-Phospho-D-ribosylaminoformimino)-1-(5-phosphoribosyl)-imidazole-4-carboxamide <=> N-(5'-Phospho-D-1'-ribulosylformimino)-5-amino-1-(5''-phospho-D-ribosyl)-4-imidazolecarboxamide (R04640, EC 5.3.1.16). Catalysed by phosphoribosyl isomerase A: hisA (UL81_07580).
5. N-(5'-Phospho-D-1'-ribulosylformimino)-5-amino-1-(5''-phospho-D-ribosyl)-4-imidazolecarboxamide <=> D-erythro-1-(Imidazol-4-yl)glycerol 3-phosphate. N-(5'-Phospho-D-1'-ribulosylformimino)-5-amino-1-(5''-phospho-D-ribosyl)-4-imidazolecarboxamide + L-Glutamine <=> D-erythro-1-(Imidazol-4-yl)glycerol 3-phosphate + 1-(5'-Phosphoribosyl)-5-amino-4-imidazolecarboxamide + L-Glutamate (R04558, EC 4.3.2.10). Catalysed by imidazole glycerol-phosphate synthase subunit HisF: hisF (UL81_07570); imidazole glycerol-phosphate synthase subunit HisH: hisH (UL81_07585).
6. D-erythro-1-(Imidazol-4-yl)glycerol 3-phosphate <=> 3-(Imidazol-4-yl)-2-oxopropyl phosphate. D-erythro-1-(Imidazol-4-yl)glycerol 3-phosphate <=> 3-(Imidazol-4-yl)-2-oxopropyl phosphate + H2O (R03457, EC 4.2.1.19). Catalysed by imidazoleglycerol-phosphate dehydratase: hisB (UL81_07600).
7. 3-(Imidazol-4-yl)-2-oxopropyl phosphate <=> L-Histidinol phosphate. L-Histidinol phosphate + 2-Oxoglutarate <=> 3-(Imidazol-4-yl)-2-oxopropyl phosphate + L-Glutamate (R03243, EC 2.6.1.9). Catalysed by histidinol-phosphate aminotransferase: pat (UL81_00660), hisC (UL81_07605).
8. L-Histidinol phosphate <=> L-Histidinol. L-Histidinol phosphate + H2O <=> L-Histidinol + Orthophosphate (R03013, EC 3.1.3.15). Catalysed by histidinol-phosphatase: hisN (UL81_03360).
9. L-Histidinol <=> L-Histidinal. L-Histidinol + NAD+ <=> L-Histidinal + NADH + H+ (R03012, EC 1.1.1.23). Catalysed by histidinol dehydrogenase: hisD (UL81_07610).
10. L-Histidinal <=> L-Histidine. L-Histidinal + H2O + NAD+ <=> L-Histidine + NADH + H+ (R01163, EC 1.1.1.23). Catalysed by histidinol dehydrogenase: hisD.

C5 isoprenoid biosynthesis, non-mevalonate pathway (module M00096, complete in this genome):
1. D-Glyceraldehyde 3-phosphate + Pyruvate <=> 1-Deoxy-D-xylulose 5-phosphate. Pyruvate + D-Glyceraldehyde 3-phosphate <=> 1-Deoxy-D-xylulose 5-phosphate + CO2 (R05636, EC 2.2.1.7). Catalysed by 1-deoxy-D-xylulose-5-phosphate synthase: dxs (UL81_06785).
2. 1-Deoxy-D-xylulose 5-phosphate <=> 2-C-Methyl-D-erythritol 4-phosphate. 2-C-Methyl-D-erythritol 4-phosphate + NADP+ <=> 1-Deoxy-D-xylulose 5-phosphate + NADPH + H+ (R05688, EC 1.1.1.267). Catalysed by 1-deoxy-D-xylulose-5-phosphate reductoisomerase: dxr (UL81_07295).
3. 2-C-Methyl-D-erythritol 4-phosphate <=> 4-(Cytidine 5'-diphospho)-2-C-methyl-D-erythritol. 2-C-Methyl-D-erythritol 4-phosphate + CTP <=> 4-(Cytidine 5'-diphospho)-2-C-methyl-D-erythritol + Diphosphate (R05633, EC 2.7.7.60). Catalysed by 2-C-methyl-D-erythritol 4-phosphate cytidylyltransferase: ispD (UL81_09915).
4. 4-(Cytidine 5'-diphospho)-2-C-methyl-D-erythritol <=> 2-Phospho-4-(cytidine 5'-diphospho)-2-C-methyl-D-erythritol. 4-(Cytidine 5'-diphospho)-2-C-methyl-D-erythritol + ATP <=> 2-Phospho-4-(cytidine 5'-diphospho)-2-C-methyl-D-erythritol + ADP (R05634, EC 2.7.1.148). Catalysed by 4-diphosphocytidyl-2-C-methyl-D-erythritol kinase: ispE (UL81_03935).
5. 2-Phospho-4-(cytidine 5'-diphospho)-2-C-methyl-D-erythritol <=> 2-C-Methyl-D-erythritol 2,4-cyclodiphosphate. 2-Phospho-4-(cytidine 5'-diphospho)-2-C-methyl-D-erythritol <=> 2-C-Methyl-D-erythritol 2,4-cyclodiphosphate + CMP (R05637, EC 4.6.1.12). Catalysed by 2-C-methyl-D-erythritol 2,4-cyclodiphosphate synthase: ispF (UL81_09910).
6. 2-C-Methyl-D-erythritol 2,4-cyclodiphosphate <=> 1-Hydroxy-2-methyl-2-butenyl 4-diphosphate. 2-C-Methyl-D-erythritol 2,4-cyclodiphosphate + 2 Reduced ferredoxin <=> 1-Hydroxy-2-methyl-2-butenyl 4-diphosphate + H2O + 2 Oxidized ferredoxin (R08689, EC 1.17.7.1). Catalysed by (E)-4-hydroxy-3-methylbut-2-enyl-diphosphate synthase: ispG (UL81_07285). Alternatively: 1-Hydroxy-2-methyl-2-butenyl 4-diphosphate + H2O + Oxidized flavodoxin <=> 2-C-Methyl-D-erythritol 2,4-cyclodiphosphate + Reduced flavodoxin (R10859, EC 1.17.7.3). Catalysed by (E)-4-hydroxy-3-methylbut-2-enyl-diphosphate synthase: ispG.
7. 1-Hydroxy-2-methyl-2-butenyl 4-diphosphate <=> Isopentenyl diphosphate. 1-Hydroxy-2-methyl-2-butenyl 4-diphosphate + 2 Reduced ferredoxin + 2 H+ <=> Isopentenyl diphosphate + 2 Oxidized ferredoxin + H2O (R05884, EC 1.17.7.4). Catalysed by 4-hydroxy-3-methylbut-2-en-1-yl diphosphate reductase: ispH (UL81_04380).
8. Isopentenyl diphosphate <=> Dimethylallyl diphosphate (R01123, EC 5.3.3.2). Catalysed by isopentenyl-diphosphate Delta-isomerase: UL81_08580.

Tryptophan biosynthesis, chorismate => tryptophan (module M00023, complete in this genome):
1. Chorismate <=> Anthranilate. Chorismate + Ammonia <=> Anthranilate + Pyruvate + H2O (R00985, EC 4.1.3.27). Catalysed by anthranilate synthase component I: trpE (UL81_11425); anthranilate synthase component II: trpG (UL81_11430). Alternatively: Chorismate + L-Glutamine <=> Anthranilate + Pyruvate + L-Glutamate (R00986, EC 4.1.3.27). Catalysed by anthranilate synthase component I: trpE; anthranilate synthase component II: trpG.
2. Anthranilate <=> N-(5-Phospho-D-ribosyl)anthranilate. N-(5-Phospho-D-ribosyl)anthranilate + Diphosphate <=> Anthranilate + 5-Phospho-alpha-D-ribose 1-diphosphate (R01073, EC 2.4.2.18). Catalysed by anthranilate phosphoribosyltransferase: trpD (UL81_11435).
3. N-(5-Phospho-D-ribosyl)anthranilate <=> 1-(2-Carboxyphenylamino)-1-deoxy-D-ribulose 5-phosphate (R03509, EC 5.3.1.24). Catalysed by indole-3-glycerol phosphate synthase / phosphoribosylanthranilate isomerase: trpC (UL81_11440); phosphoribosyl isomerase A: hisA.
4. 1-(2-Carboxyphenylamino)-1-deoxy-D-ribulose 5-phosphate <=> Indoleglycerol phosphate. 1-(2-Carboxyphenylamino)-1-deoxy-D-ribulose 5-phosphate <=> Indoleglycerol phosphate + CO2 + H2O (R03508, EC 4.1.1.48). Catalysed by indole-3-glycerol phosphate synthase: trpC2 (UL81_07555); indole-3-glycerol phosphate synthase / phosphoribosylanthranilate isomerase: trpC.
5. Indoleglycerol phosphate <=> L-Tryptophan. L-Serine + Indoleglycerol phosphate <=> L-Tryptophan + D-Glyceraldehyde 3-phosphate + H2O (R02722, EC 4.2.1.20). Catalysed by tryptophan synthase alpha chain: trpA (UL81_11450); tryptophan synthase beta chain: trpB2 (UL81_02895), trpB (UL81_11445).

Threonine biosynthesis, aspartate => homoserine => threonine (module M00018, complete in this genome):
1. L-Aspartate <=> 4-Phospho-L-aspartate. ATP + L-Aspartate <=> ADP + 4-Phospho-L-aspartate (R00480, EC 2.7.2.4). Catalysed by aspartate kinase: lysC (UL81_00855).
2. 4-Phospho-L-aspartate <=> L-Aspartate 4-semialdehyde. L-Aspartate 4-semialdehyde + Orthophosphate + NADP+ <=> 4-Phospho-L-aspartate + NADPH + H+ (R02291, EC 1.2.1.11). Catalysed by aspartate-semialdehyde dehydrogenase: asd (UL81_00860).
3. L-Aspartate 4-semialdehyde <=> L-Homoserine. L-Homoserine + NAD+ <=> L-Aspartate 4-semialdehyde + NADH + H+ (R01773, EC 1.1.1.3). Catalysed by homoserine dehydrogenase: hom (UL81_04845). Alternatively: L-Homoserine + NADP+ <=> L-Aspartate 4-semialdehyde + NADPH + H+ (R01775, EC 1.1.1.3). Catalysed by homoserine dehydrogenase: hom.
4. L-Homoserine <=> O-Phospho-L-homoserine. ATP + L-Homoserine <=> ADP + O-Phospho-L-homoserine (R01771, EC 2.7.1.39). Catalysed by homoserine kinase: thrB (UL81_04850).
5. O-Phospho-L-homoserine <=> L-Threonine. O-Phospho-L-homoserine + H2O <=> L-Threonine + Orthophosphate (R01466, EC 4.2.3.1). Catalysed by threonine synthase: thrC (UL81_08195).

Leucine biosynthesis, 2-oxoisovalerate => 2-oxoisocaproate (module M00432, complete in this genome):
1. 3-Methyl-2-oxobutanoic acid + Acetyl-CoA <=> alpha-Isopropylmalate. alpha-Isopropylmalate + CoA <=> Acetyl-CoA + 3-Methyl-2-oxobutanoic acid + H2O (R01213, EC 2.3.3.13). Catalysed by 2-isopropylmalate synthase: leuA (UL81_00840).
2. alpha-Isopropylmalate <=> (2R,3S)-3-Isopropylmalate. alpha-Isopropylmalate <=> 2-Isopropylmaleate + H2O (R03968, EC 4.2.1.33). Catalysed by 3-isopropylmalate/(R)-2-methylmalate dehydratase large subunit: leuC (UL81_05385); 3-isopropylmalate/(R)-2-methylmalate dehydratase small subunit: leuD (UL81_05390). Then: (2R,3S)-3-Isopropylmalate <=> 2-Isopropylmaleate + H2O (R04001, EC 4.2.1.33). Catalysed by 3-isopropylmalate/(R)-2-methylmalate dehydratase large subunit: leuC; 3-isopropylmalate/(R)-2-methylmalate dehydratase small subunit: leuD.
3. (2R,3S)-3-Isopropylmalate => 4-Methyl-2-oxopentanoate. (2R,3S)-3-Isopropylmalate + NAD+ <=> (2S)-2-Isopropyl-3-oxosuccinate + NADH + H+ (R04426, EC 1.1.1.85). Catalysed by 3-isopropylmalate dehydrogenase: leuB (UL81_05305). Then: 4-Methyl-2-oxopentanoate + CO2 <=> (2S)-2-Isopropyl-3-oxosuccinate (R01652). Non-enzymatic.

dTDP-L-Rha biosynthesis, Glc-1P => dTDP-L-Rha (module M00793, complete in this genome):
1. D-Glucose 1-phosphate <=> dTDP-glucose. dTTP + D-Glucose 1-phosphate <=> Diphosphate + dTDP-glucose (R02328, EC 2.7.7.24). Catalysed by glucose-1-phosphate thymidylyltransferase: rmlA (UL81_01120).
2. dTDP-glucose <=> dTDP-4-oxo-6-deoxy-D-glucose. dTDP-glucose <=> dTDP-4-oxo-6-deoxy-D-glucose + H2O (R06513, EC 4.2.1.46). Catalysed by dTDP-glucose 4,6-dehydratase: rmlB (UL81_01130).
3. dTDP-4-oxo-6-deoxy-D-glucose <=> dTDP-4-dehydro-beta-L-rhamnose (R06514, EC 5.1.3.13). Catalysed by dTDP-4-dehydrorhamnose 3,5-epimerase/reductase: rmlD (UL81_01125).
4. dTDP-4-dehydro-beta-L-rhamnose <=> dTDP-L-rhamnose. dTDP-L-rhamnose + NADP+ <=> dTDP-4-dehydro-beta-L-rhamnose + NADPH + H+ (R02777, EC 1.1.1.133). Catalysed by dTDP-4-dehydrorhamnose 3,5-epimerase/reductase: rmlD.

C10-C20 isoprenoid biosynthesis, bacteria (module M00364, complete in this genome):
1. Dimethylallyl diphosphate + Isopentenyl diphosphate <=> Geranyl diphosphate. Dimethylallyl diphosphate + Isopentenyl diphosphate <=> Diphosphate + Geranyl diphosphate (R01658, EC 2.5.1.1). Catalysed by geranylgeranyl diphosphate synthase, type I: UL81_07885.
2. Geranyl diphosphate + Isopentenyl diphosphate <=> trans,trans-Farnesyl diphosphate. Geranyl diphosphate + Isopentenyl diphosphate <=> Diphosphate + trans,trans-Farnesyl diphosphate (R02003, EC 2.5.1.10). Catalysed by geranylgeranyl diphosphate synthase, type I: UL81_07885.
3. trans,trans-Farnesyl diphosphate + Isopentenyl diphosphate <=> Geranylgeranyl diphosphate. trans,trans-Farnesyl diphosphate + Isopentenyl diphosphate <=> Diphosphate + Geranylgeranyl diphosphate (R02061, EC 2.5.1.29). Catalysed by geranylgeranyl diphosphate synthase, type I: UL81_07885.

Cysteine biosynthesis, serine => cysteine (module M00021, complete in this genome):
1. L-Serine <=> O-Acetyl-L-serine. L-Serine + Acetyl-CoA <=> O-Acetyl-L-serine + CoA (R00586, EC 2.3.1.30). Catalysed by serine O-acetyltransferase: cysE (UL81_09545).
2. O-Acetyl-L-serine + Hydrogen sulfide <=> L-Cysteine. O-Acetyl-L-serine + Hydrogen sulfide <=> L-Cysteine + Acetate (R00897, EC 2.5.1.47). Catalysed by cysteine synthase: cysK (UL81_09540).

Heme biosynthesis, plants and bacteria, glutamate => heme (module M00121, partly present):
1. L-Glutamate <=> L-Glutamyl-tRNA(Glu). tRNA(Glu) + L-Glutamate + ATP <=> L-Glutamyl-tRNA(Glu) + Diphosphate + AMP (R05578, EC 6.1.1.17). Catalysed by glutamyl-tRNA synthetase: gluQ (UL81_00775), gltX (UL81_05345).
2. L-Glutamyl-tRNA(Glu) <=> (S)-4-Amino-5-oxopentanoate. L-Glutamyl-tRNA(Glu) + NADPH + H+ <=> (S)-4-Amino-5-oxopentanoate + tRNA(Glu) + NADP+ (R04109, EC 1.2.1.70). Catalysed by glutamyl-tRNA reductase: hemA (UL81_01315).
3. (S)-4-Amino-5-oxopentanoate <=> 5-Aminolevulinate. 5-Aminolevulinate <=> (S)-4-Amino-5-oxopentanoate (R02272, EC 5.4.3.8). Catalysed by glutamate-1-semialdehyde 2,1-aminomutase: hemL (UL81_01370).
4. 5-Aminolevulinate <=> Porphobilinogen. 2 5-Aminolevulinate <=> Porphobilinogen + 2 H2O (R00036, EC 4.2.1.24). Catalysed by porphobilinogen synthase: hemB (UL81_01330).
5. Porphobilinogen <=> Hydroxymethylbilane. 4 Porphobilinogen + H2O <=> Hydroxymethylbilane + 4 Ammonia (R00084, EC 2.5.1.61). Catalysed by hydroxymethylbilane synthase: hemC (UL81_01320).
6. Hydroxymethylbilane <=> Uroporphyrinogen III. Hydroxymethylbilane <=> Uroporphyrinogen III + H2O (R03165, EC 4.2.1.75). Catalysed by uroporphyrinogen III methyltransferase / synthase: UL81_01325.
7. Uroporphyrinogen III <=> Coproporphyrinogen III. Uroporphyrinogen III <=> Coproporphyrinogen III + 4 CO2 (R03197, EC 4.1.1.37). Catalysed by uroporphyrinogen decarboxylase: hemE (UL81_01345).
8. Coproporphyrinogen III <=> Protoporphyrinogen IX. Reaction R03220 or R06895. No gene is listed for this step.
9. Protoporphyrinogen IX <=> Protoporphyrin. Protoporphyrinogen IX + 3 Oxygen <=> Protoporphyrin + 3 Hydrogen peroxide (R03222, EC 1.3.3.4). Catalysed by protoporphyrinogen/coproporphyrinogen III oxidase: hemG (UL81_01350).
10. Protoporphyrin <=> Heme. Protoporphyrin + Fe2+ <=> Heme + 2 H+ (R00310, EC 4.98.1.1). Catalysed by protoporphyrin/coproporphyrin ferrochelatase: hemH (UL81_06125).

Riboflavin biosynthesis, plants and bacteria, GTP => riboflavin/FMN/FAD (module M00125, partly present):
1. GTP <=> 2,5-Diamino-6-(5-phospho-D-ribosylamino)pyrimidin-4(3H)-one. GTP + 4 H2O <=> Formate + 2,5-Diamino-6-(5-phospho-D-ribosylamino)pyrimidin-4(3H)-one + 2 Orthophosphate (R00425, EC 3.5.4.25). Catalysed by 3,4-dihydroxy 2-butanone 4-phosphate synthase / GTP cyclohydrolase II: ribBA (UL81_06330).
2. 2,5-Diamino-6-(5-phospho-D-ribosylamino)pyrimidin-4(3H)-one <=> 5-Amino-6-(5'-phosphoribosylamino)uracil. 2,5-Diamino-6-(5-phospho-D-ribosylamino)pyrimidin-4(3H)-one + H2O <=> 5-Amino-6-(5'-phosphoribosylamino)uracil + Ammonia (R03459, EC 3.5.4.26). Catalysed by diaminohydroxyphosphoribosylaminopyrimidine deaminase / 5-amino-6-(5-phosphoribosylamino)uracil reductase: ribD (UL81_06340).
3. 5-Amino-6-(5'-phosphoribosylamino)uracil <=> 5-Amino-6-(5'-phospho-D-ribitylamino)uracil. 5-Amino-6-(5'-phospho-D-ribitylamino)uracil + NADP+ <=> 5-Amino-6-(5'-phosphoribosylamino)uracil + NADPH + H+ (R03458, EC 1.1.1.193). Catalysed by diaminohydroxyphosphoribosylaminopyrimidine deaminase / 5-amino-6-(5-phosphoribosylamino)uracil reductase: ribD.
4. 5-Amino-6-(5'-phospho-D-ribitylamino)uracil <=> 5-Amino-6-(1-D-ribitylamino)uracil. Reaction R07280. No gene is listed for this step.
5. New starting compound: D-Ribulose 5-phosphate <=> L-3,4-Dihydroxybutan-2-one 4-phosphate. D-Ribulose 5-phosphate <=> L-3,4-Dihydroxybutan-2-one 4-phosphate + Formate (R07281, EC 4.1.99.12). Catalysed by 3,4-dihydroxy 2-butanone 4-phosphate synthase / GTP cyclohydrolase II: ribBA.
6. 5-Amino-6-(1-D-ribitylamino)uracil + L-3,4-Dihydroxybutan-2-one 4-phosphate <=> 6,7-Dimethyl-8-(D-ribityl)lumazine. 5-Amino-6-(1-D-ribitylamino)uracil + L-3,4-Dihydroxybutan-2-one 4-phosphate <=> 6,7-Dimethyl-8-(D-ribityl)lumazine + 2 H2O + Orthophosphate (R04457, EC 2.5.1.78). Catalysed by 6,7-dimethyl-8-ribityllumazine synthase: ribH (UL81_06325).
7. 6,7-Dimethyl-8-(D-ribityl)lumazine <=> Riboflavin. 2 6,7-Dimethyl-8-(D-ribityl)lumazine <=> Riboflavin + 5-Amino-6-(1-D-ribitylamino)uracil (R00066, EC 2.5.1.9). Catalysed by riboflavin synthase: ribE (UL81_06335).
8. Riboflavin <=> FMN. ATP + Riboflavin <=> ADP + FMN (R00549, EC 2.7.1.26). Catalysed by riboflavin kinase / FMN adenylyltransferase: ribF (UL81_07150).
9. FMN <=> FAD. ATP + FMN <=> Diphosphate + FAD (R00161, EC 2.7.7.2). Catalysed by riboflavin kinase / FMN adenylyltransferase: ribF.

Menaquinone biosynthesis, chorismate (+ polyprenyl-PP) => menaquinol (module M00116, partly present):
1. Chorismate <=> Isochorismate (R01717, EC 5.4.4.2). Catalysed by isochorismate synthase: menF (UL81_05330).
2. Isochorismate <=> 2-Succinyl-5-enolpyruvyl-6-hydroxy-3-cyclohexene-1-carboxylate. Isochorismate + 2-Oxoglutarate <=> 2-Succinyl-5-enolpyruvyl-6-hydroxy-3-cyclohexene-1-carboxylate + CO2 (R08165, EC 2.2.1.9). Catalysed by 2-succinyl-5-enolpyruvyl-6-hydroxy-3-cyclohexene-1-carboxylate synthase: menD (UL81_01545).
3. 2-Succinyl-5-enolpyruvyl-6-hydroxy-3-cyclohexene-1-carboxylate <=> (1R,6R)-6-Hydroxy-2-succinylcyclohexa-2,4-diene-1-carboxylate. Reaction R08166. No gene is listed for this step.
4. (1R,6R)-6-Hydroxy-2-succinylcyclohexa-2,4-diene-1-carboxylate <=> 2-Succinylbenzoate. 2-Succinylbenzoate + H2O <=> (1R,6R)-6-Hydroxy-2-succinylcyclohexa-2,4-diene-1-carboxylate (R04031, EC 4.2.1.113). Catalysed by o-succinylbenzoate synthase: menC (UL81_01495).
5. 2-Succinylbenzoate <=> 2-Succinylbenzoyl-CoA. ATP + 2-Succinylbenzoate + CoA <=> AMP + Diphosphate + 2-Succinylbenzoyl-CoA (R04030, EC 6.2.1.26). Catalysed by o-succinylbenzoate---CoA ligase: UL81_01460.
6. 2-Succinylbenzoyl-CoA <=> 1,4-Dihydroxy-2-naphthoyl-CoA. 2-Succinylbenzoyl-CoA <=> 1,4-Dihydroxy-2-naphthoyl-CoA + H2O (R07263, EC 4.1.3.36). Catalysed by naphthoate synthase: menB (UL81_01485).
7. 1,4-Dihydroxy-2-naphthoyl-CoA <=> 1,4-Dihydroxy-2-naphthoate. 1,4-Dihydroxy-2-naphthoyl-CoA + H2O <=> 1,4-Dihydroxy-2-naphthoate + CoA (R07262, EC 3.1.2.28). Catalysed by 1,4-dihydroxy-2-naphthoyl-CoA hydrolase: UL81_05870.
8. 1,4-Dihydroxy-2-naphthoate + all-trans-Polyprenyl diphosphate <=> Demethylmenaquinol. all-trans-Polyprenyl diphosphate + 1,4-Dihydroxy-2-naphthoate <=> Demethylmenaquinol + Diphosphate + CO2 (R10757, EC 2.5.1.74). Catalysed by 1,4-dihydroxy-2-naphthoate polyprenyltransferase: menA (UL81_01425).
9. Demethylmenaquinol <=> Menaquinol. Demethylmenaquinol + S-Adenosyl-L-methionine <=> Menaquinol + S-Adenosyl-L-homocysteine (R09736, EC 2.1.1.163). Catalysed by demethylmenaquinone methyltransferase / 2-methoxy-6-polyprenyl-1,4-benzoquinol methylase: ubiE (UL81_01560).

Lysine biosynthesis, DAP aminotransferase pathway, aspartate => lysine (module M00527, partly present):
1. L-Aspartate <=> 4-Phospho-L-aspartate. Reaction R00480 (lysC), as in step 1 of module M00018.
2. 4-Phospho-L-aspartate <=> L-Aspartate 4-semialdehyde. Reaction R02291 (asd), as in step 2 of module M00018.
3. L-Aspartate 4-semialdehyde <=> (2S,4S)-4-Hydroxy-2,3,4,5-tetrahydrodipicolinate. L-Aspartate 4-semialdehyde + Pyruvate <=> (2S,4S)-4-Hydroxy-2,3,4,5-tetrahydrodipicolinate + H2O (R10147, EC 4.3.3.7). Catalysed by 4-hydroxy-tetrahydrodipicolinate synthase: UL81_01690, dapA (UL81_07115).
4. (2S,4S)-4-Hydroxy-2,3,4,5-tetrahydrodipicolinate <=> 2,3,4,5-Tetrahydrodipicolinate. 2,3,4,5-Tetrahydrodipicolinate + NAD+ + H2O <=> (2S,4S)-4-Hydroxy-2,3,4,5-tetrahydrodipicolinate + NADH + H+ (R04198, EC 1.17.1.8). Catalysed by 4-hydroxy-tetrahydrodipicolinate reductase: dapB (UL81_07125). Alternatively: 2,3,4,5-Tetrahydrodipicolinate + NADP+ + H2O <=> (2S,4S)-4-Hydroxy-2,3,4,5-tetrahydrodipicolinate + NADPH + H+ (R04199, EC 1.17.1.8). Catalysed by 4-hydroxy-tetrahydrodipicolinate reductase: dapB.
5. 2,3,4,5-Tetrahydrodipicolinate <=> LL-2,6-Diaminoheptanedioate. Reaction R07613. No gene is listed for this step.
6. LL-2,6-Diaminoheptanedioate <=> meso-2,6-Diaminoheptanedioate (R02735, EC 5.1.1.7). Catalysed by diaminopimelate epimerase: dapF (UL81_06980).
7. meso-2,6-Diaminoheptanedioate <=> L-Lysine. meso-2,6-Diaminoheptanedioate <=> L-Lysine + CO2 (R00451, EC 4.1.1.20). Catalysed by diaminopimelate decarboxylase: UL81_01625, lysA (UL81_04840).

Shikimate pathway, phosphoenolpyruvate + erythrose-4P => chorismate (module M00022, partly present):
1. Phosphoenolpyruvate + D-Erythrose 4-phosphate <=> 2-Dehydro-3-deoxy-D-arabino-heptonate 7-phosphate. Phosphoenolpyruvate + D-Erythrose 4-phosphate + H2O <=> 2-Dehydro-3-deoxy-D-arabino-heptonate 7-phosphate + Orthophosphate (R01826, EC 2.5.1.54). Catalysed by 3-deoxy-7-phosphoheptulonate synthase: aroG (UL81_07905).
2. 2-Dehydro-3-deoxy-D-arabino-heptonate 7-phosphate <=> 3-Dehydroquinate. 2-Dehydro-3-deoxy-D-arabino-heptonate 7-phosphate <=> 3-Dehydroquinate + Orthophosphate (R03083, EC 4.2.3.4). Catalysed by 3-dehydroquinate synthase: aroB (UL81_06460).
3. 3-Dehydroquinate <=> 3-Dehydroshikimate. 3-Dehydroquinate <=> 3-Dehydroshikimate + H2O (R03084, EC 4.2.1.10). Catalysed by 3-dehydroquinate dehydratase II: aroQ2 (UL81_06455).
4. 3-Dehydroshikimate <=> Shikimate. Reaction R02413. No gene is listed for this step.
5. Shikimate <=> Shikimate 3-phosphate. ATP + Shikimate <=> ADP + Shikimate 3-phosphate (R02412, EC 2.7.1.71). Catalysed by shikimate kinase: aroK (UL81_06465).
6. Shikimate 3-phosphate <=> 5-O-(1-Carboxyvinyl)-3-phosphoshikimate. Phosphoenolpyruvate + Shikimate 3-phosphate <=> Orthophosphate + 5-O-(1-Carboxyvinyl)-3-phosphoshikimate (R03460, EC 2.5.1.19). Catalysed by 3-phosphoshikimate 1-carboxyvinyltransferase: aroA (UL81_03195).
7. 5-O-(1-Carboxyvinyl)-3-phosphoshikimate <=> Chorismate. 5-O-(1-Carboxyvinyl)-3-phosphoshikimate <=> Chorismate + Orthophosphate (R01714, EC 4.2.3.5). Catalysed by chorismate synthase: aroC (UL81_06470).

Ornithine-ammonia cycle (module M00978, partly present):
1. Ammonia <=> L-Glutamine. ATP + L-Glutamate + Ammonia <=> ADP + Orthophosphate + L-Glutamine (R00253, EC 6.3.1.2). Catalysed by glutamine synthetase: UL81_05805, UL81_08050, UL81_08225.
2. L-Glutamine <=> Carbamoyl phosphate. 2 ATP + L-Glutamine + HCO3- + H2O <=> 2 ADP + Orthophosphate + L-Glutamate + Carbamoyl phosphate (R00575, EC 6.3.5.5). Catalysed by carbamoyl-phosphate synthase large subunit: carB (UL81_06400); carbamoyl-phosphate synthase small subunit: carA (UL81_06405).
3. Carbamoyl phosphate <=> L-Citrulline. Carbamoyl phosphate + L-Ornithine <=> Orthophosphate + L-Citrulline (R01398, EC 2.1.3.3). Catalysed by ornithine carbamoyltransferase: argF (UL81_05615).
4. L-Citrulline <=> N-(L-Arginino)succinate. ATP + L-Citrulline + L-Aspartate <=> AMP + Diphosphate + N-(L-Arginino)succinate (R01954, EC 6.3.4.5). Catalysed by argininosuccinate synthase: argG (UL81_05625).
5. N-(L-Arginino)succinate <=> L-Arginine. N-(L-Arginino)succinate <=> Fumarate + L-Arginine (R01086, EC 4.3.2.1). Catalysed by argininosuccinate lyase: argH (UL81_05630).
6. L-Arginine <=> CO2 + Ammonia. Reaction R13308. No gene is listed for this step.

Glyoxylate cycle (module M00012, partly present):
1. Acetyl-CoA + Oxaloacetate <=> Citrate. Citrate + CoA <=> Acetyl-CoA + H2O + Oxaloacetate (R00351, EC 2.3.3.1, 2.3.3.5). Catalysed by citrate synthase: gltA (UL81_03555); 2-methylcitrate synthase: prpC2 (UL81_02455).
2. Citrate <=> cis-Aconitate. Citrate <=> cis-Aconitate + H2O (R01325, EC 4.2.1.3). Catalysed by aconitate hydratase A / 2-methylisocitrate dehydratase: acn (UL81_06145).
3. cis-Aconitate <=> Isocitrate. Isocitrate <=> cis-Aconitate + H2O (R01900, EC 4.2.1.3). Catalysed by aconitate hydratase A / 2-methylisocitrate dehydratase: acn.
4. Isocitrate <=> Glyoxylate. Reaction R00479. No gene is listed for this step.
5. Acetyl-CoA + Glyoxylate => (S)-Malate. Reaction R00472 or R00473 then R10612. No gene is listed for this step.
6. (S)-Malate <=> Oxaloacetate. (S)-Malate + NAD+ <=> Oxaloacetate + NADH + H+ (R00342, EC 1.1.1.37). Catalysed by malate dehydrogenase: mdh (UL81_08880).

Pantothenate biosynthesis, valine/L-aspartate => pantothenate (module M00119, partly present):
1. L-Valine <=> 3-Methyl-2-oxobutanoic acid. Reaction R01214 (ilvE), as in step 5 of module M00019.
2. 3-Methyl-2-oxobutanoic acid <=> 2-Dehydropantoate. 5,10-Methylenetetrahydrofolate + 3-Methyl-2-oxobutanoic acid + H2O <=> Tetrahydrofolate + 2-Dehydropantoate (R01226, EC 2.1.2.11). Catalysed by 3-methyl-2-oxobutanoate hydroxymethyltransferase: UL81_08870, UL81_09415.
3. 2-Dehydropantoate <=> (R)-Pantoate. Reaction R02472. No gene is listed for this step.
4. New starting compound: L-Aspartate <=> beta-Alanine. L-Aspartate <=> beta-Alanine + CO2 (R00489, EC 4.1.1.11). Catalysed by aspartate 1-decarboxylase: panD (UL81_10985).
5. (R)-Pantoate + beta-Alanine <=> Pantothenate. ATP + (R)-Pantoate + beta-Alanine <=> AMP + Diphosphate + Pantothenate (R02473, EC 6.3.2.1). Catalysed by pantoate--beta-alanine ligase: UL81_08875, UL81_09420, UL81_10025.

Phenylalanine biosynthesis, chorismate => phenylpyruvate => phenylalanine (module M00024, partly present):
1. Chorismate <=> Prephenate (R01715, EC 5.4.99.5). Catalysed by chorismate mutase: UL81_03710.
2. Prephenate <=> Phenylpyruvate. Prephenate <=> Phenylpyruvate + H2O + CO2 (R01373, EC 4.2.1.51). Catalysed by prephenate dehydratase: pheA (UL81_10870).
3. Phenylpyruvate <=> L-Phenylalanine. L-Phenylalanine + 2-Oxoglutarate <=> Phenylpyruvate + L-Glutamate (R00694, EC 2.6.1.9). Catalysed by histidinol-phosphate aminotransferase: pat, hisC.

Trehalose biosynthesis, D-glucose-1P => trehalose (module M00565, partly present):
1. D-Glucose 1-phosphate <=> ADP-glucose. ATP + D-Glucose 1-phosphate <=> Diphosphate + ADP-glucose (R00948, EC 2.7.7.27). Catalysed by glucose-1-phosphate adenylyltransferase: UL81_03405, UL81_04585.
2. ADP-glucose <=> Amylose. Reaction R02421. No gene is listed for this step.
3. Amylose <=> Starch (R02110, EC 2.4.1.18). Catalysed by 1,4-alpha-glucan branching enzyme: glgB (UL81_05035).
4. Starch <=> Maltodextrin. Starch + n H2O <=> (n+1) Maltodextrin (R11261, EC 3.2.1.68). Catalysed by isoamylase: glgX (UL81_07635).
5. Maltodextrin <=> 1-alpha-D-[(1->4)-alpha-D-Glucosyl](n-1)-alpha-D-glucopyranoside. Reaction R01824. No gene is listed for this step.
6. 1-alpha-D-[(1->4)-alpha-D-Glucosyl](n-1)-alpha-D-glucopyranoside <=> alpha,alpha-Trehalose. Reaction R11256. No gene is listed for this step.

Further reactions:
- OPC8-CoA <=> trans-2-Enoyl-OPC8-CoA. OPC8-CoA + FAD <=> trans-2-Enoyl-OPC8-CoA + FADH2 (R07888, EC 1.3.3.6). Catalysed by acyl-CoA oxidase: acx (UL81_09715).
- OPC6-CoA <=> trans-2-Enoyl-OPC6-CoA. OPC6-CoA + FAD <=> trans-2-Enoyl-OPC6-CoA + FADH2 (R07892, EC 1.3.3.6). Catalysed by acyl-CoA oxidase: acx.
- OPC4-CoA <=> trans-2-Enoyl-OPC4-CoA. OPC4-CoA + FAD <=> trans-2-Enoyl-OPC4-CoA + FADH2 (R07896, EC 1.3.3.6). Catalysed by acyl-CoA oxidase: acx.
- Geranylgeranyl diphosphate <=> Prephytoene diphosphate. 2 Geranylgeranyl diphosphate <=> Diphosphate + Prephytoene diphosphate (R02065, EC 2.5.1.32). Catalysed by 15-cis-phytoene synthase: crtB (UL81_01085).
- Prephytoene diphosphate <=> 15-cis-Phytoene. Prephytoene diphosphate <=> Diphosphate + 15-cis-Phytoene (R04218, EC 2.5.1.32). Catalysed by 15-cis-phytoene synthase: crtB.
- Acetyl-CoA <=> Acetoacetyl-CoA. 2 Acetyl-CoA <=> CoA + Acetoacetyl-CoA (R00238, EC 2.3.1.9). Catalysed by acetyl-CoA C-acetyltransferase: UL81_02745, UL81_02985, UL81_04005, fadA2 (UL81_09710), bktB (UL81_11420).
- Hydrogen peroxide <=> Oxygen. 2 Hydrogen peroxide <=> Oxygen + 2 H2O (R00009, EC 1.11.1.6). Catalysed by catalase: katA (UL81_00875).
- Glycine <=> L-Serine. 5,10-Methylenetetrahydrofolate + Glycine + H2O <=> Tetrahydrofolate + L-Serine (R00945, EC 2.1.2.1). Catalysed by glycine hydroxymethyltransferase: glyA (UL81_04295).
- Glycine <=> Ammonia. Glycine + Tetrahydrofolate + NAD+ <=> 5,10-Methylenetetrahydrofolate + Ammonia + CO2 + NADH + H+ (R01221, EC 1.4.1.27). Catalysed by glycine cleavage system P protein (glycine dehydrogenase): gcvP (UL81_08015); dihydrolipoyl dehydrogenase: lpd (UL81_01150); glycine cleavage system T protein (aminomethyltransferase): gcvT (UL81_08020); glycine cleavage system H protein: gcvH (UL81_08025).
- 2-Methoxy-6-all-trans-polyprenyl-1,4-benzoquinol <=> 5-Methoxy-2-methyl-3-(all-trans-polyprenyl)benzene-1,4-diol. S-Adenosyl-L-methionine + 2-Methoxy-6-all-trans-polyprenyl-1,4-benzoquinol <=> S-Adenosyl-L-homocysteine + 5-Methoxy-2-methyl-3-(all-trans-polyprenyl)benzene-1,4-diol (R09737, EC 2.1.1.201). Catalysed by demethylmenaquinone methyltransferase / 2-methoxy-6-polyprenyl-1,4-benzoquinol methylase: ubiE.
- D-Fructose 6-phosphate <=> D-Mannose 6-phosphate. D-Mannose 6-phosphate <=> D-Fructose 6-phosphate (R00772, EC 5.3.1.8). Catalysed by mannose-6-phosphate isomerase: manA (UL81_03120).
- D-Mannose 6-phosphate <=> D-Mannose 1-phosphate (R01818, EC 5.4.2.8). Catalysed by phosphomannomutase: UL81_03075, pmmB (UL81_08335).
- D-Mannose 1-phosphate <=> GDP-mannose. GTP + D-Mannose 1-phosphate <=> Diphosphate + GDP-mannose (R00885, EC 2.7.7.13). Catalysed by mannose-1-phosphate guanylyltransferase: UL81_03055.
- Uroporphyrinogen III <=> Precorrin 2. 2 S-Adenosyl-L-methionine + Uroporphyrinogen III <=> 2 S-Adenosyl-L-homocysteine + Precorrin 2 (R03194, EC 2.1.1.107). Catalysed by uroporphyrin-III C-methyltransferase: cobA (UL81_03110); uroporphyrinogen III methyltransferase / synthase: UL81_01325.
- Anthraniloyl-CoA <=> 2-Methylquinolin-4-ol. Anthraniloyl-CoA + 2 Malonyl-CoA <=> 2-Methylquinolin-4-ol + 3 CO2 + 3 CoA (R12049, EC 2.3.1.-). Catalysed by acyl carrier protein: UL81_08305.
- Indoleglycerol phosphate <=> Indole. Indoleglycerol phosphate <=> Indole + D-Glyceraldehyde 3-phosphate (R02340, EC 4.2.1.20). Catalysed by tryptophan synthase alpha chain: trpA; tryptophan synthase beta chain: trpB2, trpB.
- L-Methionine <=> S-Adenosyl-L-methionine. Orthophosphate + Diphosphate + S-Adenosyl-L-methionine <=> ATP + L-Methionine + H2O (R00177, EC 2.5.1.6). Catalysed by S-adenosylmethionine synthetase: metK (UL81_06370).
- O-Phospho-L-serine <=> N-[(2S)-2-Amino-2-carboxyethyl]-L-glutamate. O-Phospho-L-serine + L-Glutamate <=> N-[(2S)-2-Amino-2-carboxyethyl]-L-glutamate + Orthophosphate (R11705, EC 2.5.1.140). Catalysed by N-(2-amino-2-carboxyethyl)-L-glutamate synthase: UL81_01635.
- Fe-coproporphyrin III <=> Heme. Fe-coproporphyrin III + 2 Hydrogen peroxide <=> Heme + 2 CO2 + 4 H2O (R11522, EC 1.3.98.5). Catalysed by hydrogen peroxide-dependent heme synthase: UL81_06770.
- L-Arogenate <=> L-Phenylalanine. L-Arogenate <=> L-Phenylalanine + H2O + CO2 (R00691, EC 4.2.1.51). Catalysed by prephenate dehydratase: pheA.
- Cadaverine => N-Hydroxycadaverine. Cadaverine + FADH2 + Oxygen <=> N-Hydroxycadaverine + FAD + H2O (R13598, EC 1.14.13.-). Catalysed by putrescine/cadaverine/1,3-diaminopropane N-hydroxylase: alcA (UL81_01875).
- trans,trans-Farnesyl diphosphate <=> di-trans,poly-cis-Undecaprenyl diphosphate. trans,trans-Farnesyl diphosphate + 8 Isopentenyl diphosphate <=> di-trans,poly-cis-Undecaprenyl diphosphate + 8 Diphosphate (R06447, EC 2.5.1.31). Catalysed by undecaprenyl diphosphate synthase: uppS2 (UL81_08460).
- Acetyl-CoA <=> Malonyl-CoA. ATP + Acetyl-CoA + HCO3- <=> ADP + Orthophosphate + Malonyl-CoA (R00742, EC 6.4.1.2). Catalysed by acetyl-CoA/propionyl-CoA/long-chain acyl-CoA carboxylase, biotin carboxylase, biotin carboxyl carrier protein: UL81_02475, UL81_02615.
- Acetate <=> Acetyl-CoA. ATP + Acetate + CoA <=> AMP + Diphosphate + Acetyl-CoA (R00235, EC 6.2.1.1). Catalysed by acetyl-CoA synthetase: UL81_04025.
- Malonyl-CoA <=> Dodecanoyl-[acyl-carrier protein]. Malonyl-CoA + Acetyl-CoA <=> Dodecanoyl-[acyl-carrier protein] (R11671). Catalysed by 3-oxoacyl-[acyl-carrier protein] reductase: fabG (UL81_09705).
